AAA028E20Balanced (celawson87/reverseEcology): Purine conversions|pyrimidine conversions
Organism: an organism or community that the file does not name
12 reactions and 1 gene.

reaction | equation | compartment | EC | gene rule | PMID
rxn01507: 2'-Deoxyadenosine 5'-monophosphate phosphohydrolase | H2O + dAMP => H+ + Phosphate + Deoxyadenosine | cytoplasm | 3.1.3.5, 3.1.3.5 | AAA028E20_AnnotatedGenome.CDS.1598 | -
rxn02400: Nicotinate D-ribonucleotide phosphohydrolase | H2O + Nicotinate ribonucleotide => H+ + Phosphate + Nicotinate D-ribonucleoside | cytoplasm | 3.1.3.5 | AAA028E20_AnnotatedGenome.CDS.1598 | -
rxn01670: Nicotinamide ribonucleotide phosphohydrolase | H2O + Nicotinamide ribonucleotide => H+ + Phosphate + N-Ribosylnicotinamide | cytoplasm | 3.1.3.5 | AAA028E20_AnnotatedGenome.CDS.1598 | -
rxn00363: Cytidine-5'-monophosphate phosphohydrolase | H2O + CMP => H+ + Phosphate + Cytidine | cytoplasm | 3.1.3.5, 3.1.3.5 | AAA028E20_AnnotatedGenome.CDS.1598 | -
rxn00708: Uridine 5'-monophosphate phosphohydrolase | H2O + UMP => H+ + Phosphate + Uridine | cytoplasm | 3.1.3.5, 3.1.3.5 | AAA028E20_AnnotatedGenome.CDS.1598 | -
rxn01218: 2'-Deoxycytidine 5'-monophosphate phosphohydrolase | H2O + dCMP => H+ + Phosphate + Deoxycytidine | cytoplasm | 3.1.3.5, 3.1.3.5 | AAA028E20_AnnotatedGenome.CDS.1598 | -
rxn01445: 2'-Deoxyguanosine 5'-monophosphate phosphohydrolase | H2O + dGMP => H+ + Phosphate + Deoxyguanosine | cytoplasm | 3.1.3.5, 3.1.3.5 | AAA028E20_AnnotatedGenome.CDS.1598 | -
rxn00913: Guanosine 5'-monophosphate phosphohydrolase | H2O + GMP => H+ + Phosphate + Guanosine | cytoplasm | 3.1.3.5, 3.1.3.5 | AAA028E20_AnnotatedGenome.CDS.1598 | -
rxn01145: Thymidylate 5'-phosphohydrolase | H2O + dTMP => H+ + Phosphate + Thymidine | cytoplasm | 3.1.3.35, 3.1.3.5, 3.1.3.5 | AAA028E20_AnnotatedGenome.CDS.1598 | -
rxn00132: Adenosine 5'-monophosphate phosphohydrolase | H2O + AMP => H+ + Phosphate + Adenosine | cytoplasm | 3.1.3.5, 3.1.3.5 | AAA028E20_AnnotatedGenome.CDS.1598 | -
rxn01961: Xanthosine 5'-phosphate phosphohydrolase | H2O + XMP => H+ + Phosphate + Xanthosine | cytoplasm | 3.1.3.5, 3.1.3.5 | AAA028E20_AnnotatedGenome.CDS.1598 | -
rxn00831: Inosine 5'-monophosphate phosphohydrolase | H2O + IMP => H+ + Phosphate + Inosine | cytoplasm | 3.1.3.5, 3.1.3.5 | AAA028E20_AnnotatedGenome.CDS.1598 | -